KBase model GCF_000214215.1, a genome-scale metabolic model of Marinomonas posidonica IVIA-Po-181: subsystems with one or two reactions
The model file names no subsystems; reactions are grouped by the subsystem or pathway that their identifiers have in BiGG, VMH, KEGG or MetaCyc, so a group may be only a fragment of its pathway.

Biosynthesis of siderophore group nonribosomal peptides
1. Isochorismate pyruvate-hydrolase (rxn02177_c0), EC 3.3.2.1
   H2O + Isochorismate → Pyruvate + 2,3-Dihydroxy-2,3-dihydrobenzoate  (cytosol)
   Genes: MAR181_RS04660

Cysteine Metabolism
1. Sulfate adenyltransferase (rxn09240_c0)
   H2O + ATP + GTP + Sulfate ⇌ Phosphate + PPi + GDP + H+ + APS  (cytosol)
   Genes: MAR181_RS09070 and MAR181_RS09075
2. O3-acetyl-L-serine:thiosulfate 2-amino-2-carboxyethyltransferase (reducing, L-cysteine-forming) (rxn05733_c0), EC 2.5.1.47, 2.5.1.49
   H2S2O3 + O-Acetyl-L-serine + trdrd → Acetate + H+ + Sulfite + L-Cysteine + trdox  (cytosol)
   Genes: MAR181_RS07800 and MAR181_RS13515

S-adenosyl-L-methionine cycle I
1. S-ribosylhomocysteine lyase (rxn05958_c0), EC 4.4.1.21
   S-Ribosylhomocysteine → Homocysteine + 4-5-dihydroxy-2-3-pentanedione  (cytosol)
   Genes: MAR181_RS13160

glycerol-3-phosphate to cytochrome bo oxidase electron transfer
1. sn-glycerol 3-phosphate:ubiquinone-8 oxidoreductase (rxn08556_c0), EC 1.1.5.3, 1.1.99.5
   Glycerol-3-phosphate + Ubiquinone-8 → Glycerone-phosphate + Ubiquinol-8  (cytosol)
   Genes: MAR181_RS01835
2. anaerobic glycerol-3-phosphate dehydrogenase (rxn08558_c0), EC 1.1.5.3, 1.1.99.5
   Glycerol-3-phosphate + 2-Demethylmenaquinone 8 → Glycerone-phosphate + 2-Demethylmenaquinol 8  (cytosol)
   Genes: MAR181_RS01835

Alternate Carbon Metabolism
1. Lactose galactohydrolase (rxn00816_c0), EC 3.2.1.108, 3.2.1.23
   H2O + LACT ⇌ D-Glucose + Galactose  (cytosol)
   Genes: MAR181_RS12695
2. Acetyl-CoA:maltose O-acetyltransferase (rxn01133_c0), EC 2.3.1.79
   Acetyl-CoA + Maltose → CoA + Acetyl-maltose  (cytosol)
   Genes: MAR181_RS07825

superpathway of (Kdo)2-lipid A biosynthesis
1. D-arabinose-5-phosphate aldose-ketose-isomerase (rxn01117_c0), EC 5.3.1.13
   D-Arabinose5-phosphate ⇌ D-Ribulose5-phosphate  (cytosol)
   Genes: MAR181_RS13875

(aminomethyl)phosphonate degradation
1. diphosphate phosphohydrolase (rxn00001_c0), EC 3.6.1.1
   H2O + PPi → 2 Phosphate + H+  (cytosol)
   Genes: MAR181_RS12970

Polycyclic aromatic hydrocarbon degradation
1. 1-hydroxy-2-naphthoate,NADH:oxygen oxidoreductase (2-hydroxylating, decarboxylating) (rxn03906_c0), EC 1.14.13.1, 1.14.13.135
   NADH + O2 + 2 H+ + 1-Hydroxy-2-naphthoate → H2O + NAD + CO2 + 1,2-Naphthalenediol  (cytosol)
   Genes: MAR181_RS16865 and MAR181_RS06925 and MAR181_RS14615

Transport, Vacuolar
1. H2Ot5 (rxn05319_c0)
   H2O [cytosol] → H2O [extracellular space]
2. L-lysine transport out via proton antiport reversible (rxn05305_c0)
   L-Lysine [cytosol] + H+ [extracellular space] ⇌ L-Lysine [extracellular space] + H+ [cytosol]
   Genes: MAR181_RS13165 and MAR181_RS11925 and MAR181_RS03795 and MAR181_RS15285 and MAR181_RS16235

Purine and Pyrimidine Biosynthesis
1. dihydroorotic acid (menaquinone-8) (rxn08336_c0), EC 1.3.3.1
   S-Dihydroorotate + Menaquinone 8 → Orotate + Menaquinol 8  (cytosol)
   Genes: MAR181_RS10605

Methane metabolism
1. D-Fructose-1,6-bisphosphate 1-phosphohydrolase (rxn00549_c0), EC 3.1.3.11
   H2O + D-fructose-1,6-bisphosphate → Phosphate + D-fructose-6-phosphate  (cytosol)
   Genes: MAR181_RS16475 and MAR181_RS16420
2. D-fructose-1,6-bisphosphate D-glyceraldehyde-3-phosphate-lyase (glycerone-phosphate-forming) (rxn00786_c0), EC 4.1.2.13
   D-fructose-1,6-bisphosphate ⇌ Glycerone-phosphate + Glyceraldehyde3-phosphate  (cytosol)
   Genes: MAR181_RS17280

Cyanoamino acid metabolism
1. (5-Glutamyl)-peptide:amino-acid 5-glutamyltransferase (rxn02791_c0), EC 2.3.2.2
   L-Glutamate + L-3-Cyanoalanine ⇌ H2O + gamma-Glutamyl-beta-cyanoalanine  (cytosol)
   Genes: MAR181_RS15775

Teichoic acid biosynthesis
1. trans-hexaprenyltranstransferase (rxn03891_c0), EC 2.5.1.-, 2.5.1.30
   Isopentenyldiphosphate + all-trans-Hexaprenyl diphosphate → PPi + H+ + all-trans-Heptaprenyl diphosphate  (cytosol)
   Genes: MAR181_RS16790

superpathway of phospholipid biosynthesis I (bacteria)
1. acyl-CoA:sn-glycerol-3-phosphate 1-O-acyltransferase (rxn10204_c0), EC 2.3.1.15
   Glycerol-3-phosphate + strcoa → CoA + 1-octadecanoyl-sn-glycerol 3-phosphate  (cytosol)
   Genes: MAR181_RS09485

Carbon fixation in photosynthetic organisms
1. Sedoheptulose 1,7-bisphosphate D-glyceraldehyde-3-phosphate-lyase (rxn01334_c0), EC 4.1.2.-, 4.1.2.13
   Sedoheptulose 1,7-bisphosphate ⇌ Glycerone-phosphate + D-Erythrose4-phosphate  (cytosol)
   Genes: MAR181_RS17280
2. D-Fructose 6-phosphate:D-glyceraldehyde-3-phosphate glycolaldehyde transferase (rxn00785_c0), EC 2.2.1.1
   D-fructose-6-phosphate + Glyceraldehyde3-phosphate ⇌ D-Xylulose5-phosphate + D-Erythrose4-phosphate  (cytosol)
   Genes: MAR181_RS17295 or MAR181_RS05230 or MAR181_RS05225

Peptidoglycan Metabolism
1. Undecaprenyl-diphospho-N-acetylmuramoyl-(N-acetylglucosamine)- (rxn03406_c0), EC 6.3.1.2
   ATP + NH3 + Undecaprenyl-diphospho-N-acetylmuramoyl-(N-acetylglucosamine)-L-alanyl-D-glutamyl-L-lysyl-D-alanyl-D-alanine → ADP + Phosphate + H+ + Undecaprenyl-diphospho-N-acetylmuramoyl-(N-acetylglucosamine)-L-alanyl-D-glutaminyl-L-lysyl-D-alanyl-D-alanine  (cytosol)
   Genes: MAR181_RS12785 and MAR181_RS15095

Ascorbate and aldarate metabolism
1. 5-Dehydro-4-deoxy-D-glucarate hydro-lyase (decarboxylating) (rxn01634_c0), EC 4.2.1.41
   H+ + 5-Dehydro-4-deoxy-D-glucarate → H2O + CO2 + 2,5-Dioxopentanoate  (cytosol)
   Genes: MAR181_RS14765
2. L-Arabinonate hydro-lyase (rxn01828_c0), EC 4.2.1.25
   L-Arabinonate → H2O + 2-Dehydro-3-deoxy-L-pentonate  (cytosol)
   Genes: MAR181_RS09840 and MAR181_RS16265

superoxide radicals degradation
1. Superoxide:superoxide oxidoreductase (rxn00206_c0), EC 1.15.1.1
   2 H+ + 2 O2- → O2 + H2O2  (cytosol)
   Genes: MAR181_RS09085

superpathway of chorismate metabolism
1. GTP 7,8-8,9-dihydrolase (rxn00299_c0), EC 3.5.4.16
   H2O + GTP → Formate + H+ + 7,8-Dihydroneopterin 3'-triphosphate  (cytosol)
   Genes: MAR181_RS04840
2. 1,4-dihydroxy-2-naphthoate octaprenyltransferase (rxn08333_c0), EC 2.5.1.74
   1-4-Dihydroxy-2-naphthoate + Farnesylfarnesylgeraniol → CO2 + PPi + 2-Demethylmenaquinol 8  (cytosol)

TCA cycle VII (acetate-producers)
1. FAD-dependent malate dehydrogenase (rxn08900_c0), EC 1.1.5.4, 1.1.99.16
   L-Malate + Ubiquinone-8 → Oxaloacetate + Ubiquinol-8  (cytosol)
   Genes: MAR181_RS15355

Dioxin degradation
1. salicylate,NADH:oxygen oxidoreductase (1-hydroxylating, decarboxylating) (rxn00589_c0), EC 1.14.13.1
   NADH + O2 + 2 H+ + SALC → H2O + NAD + CO2 + Catechol  (cytosol)
   Genes: MAR181_RS16865 and MAR181_RS06925 and MAR181_RS14615

rubber biosynthesis
1. Farnesyl diphosphate:Isopentenyl diphosphate farnesyl cistransferase (rxn03843_c0), EC 2.5.1.-
   Isopentenyldiphosphate + Farnesyldiphosphate → PPi + H+ + trans,trans,cis-Geranylgeranyl diphosphate  (cytosol)
   Genes: MAR181_RS13385

Lipid A-core biosynthesis (E. coli K-12)
1. heptosyltransferase I (LPS core synthesis) (rxn08710_c0), EC 2.4.-.-
   3 H+ + kdo2-lipid a + ADP-L-glycero-D-manno-heptose → ADP + heptosyl-kdo2-lipidA  (cytosol)
2. heptosyltransferase II (LPS core synthesis) (rxn08711_c0), EC 2.-.-.-
   ADP-L-glycero-D-manno-heptose + heptosyl-kdo2-lipidA ⇌ ADP + heptosyl-heptosyl-kdo2-lipidA  (cytosol)
   Genes: MAR181_RS03975 and MAR181_RS10820

Alanine and Aspartate Metabolism
1. D-Amino acid dehydrogenase (rxn08291_c0), EC 1.4.99.1
   H2O + FAD + H+ + D-Alanine ⇌ NH3 + Pyruvate + FADH2  (cytosol)
   Genes: MAR181_RS03380

heterolactic fermentation
1. rxn11040 (rxn11040_c0), EC 1.1.1.343, 1.1.1.44
   NAD + 6-Phospho-D-gluconate ⇌ NADH + CO2 + D-Ribulose5-phosphate  (cytosol)
   Genes: MAR181_RS03855

ATP biosynthesis
1. F(1)-ATPase (rxn10042_c0), EC 3.6.3.14, 7.1.2.2
   ADP [cytosol] + Phosphate [cytosol] + 4 H+ [extracellular space] ⇌ H2O [cytosol] + ATP [cytosol] + 3 H+ [cytosol]
   Genes: MAR181_RS17910 and MAR181_RS17905 and MAR181_RS00300 and MAR181_RS17925 and MAR181_RS17920 and MAR181_RS17915

adenosylcobalamin biosynthesis II (aerobic)
1. S-adenosyl-L-methionine:uroporphyrinogen-III C-methyltransferase (rxn05005_c0), EC 2.1.1.107
   S-Adenosyl-L-methionine + UroporphyrinogenIII ⇌ S-Adenosyl-homocysteine + H+ + Precorrin 1  (cytosol)
   Genes: MAR181_RS05015
2. S-adenosyl-L-methionine:precorrin-1 C-methyltransferase (rxn05006_c0), EC 2.1.1.107
   S-Adenosyl-L-methionine + Precorrin 1 ⇌ S-Adenosyl-homocysteine + Precorrin 2  (cytosol)
   Genes: MAR181_RS05015

D-Alanine metabolism
1. alanine racemase (rxn00283_c0), EC 5.1.1.1
   L-Alanine ⇌ D-Alanine  (cytosol)
   Genes: MAR181_RS03385
2. D-AlanineD-Alanine ligase (ADP-forming) (rxn00851_c0), EC 6.3.2.4
   ATP + 2 D-Alanine → ADP + Phosphate + H+ + Ala-Ala  (cytosol)

Butanoate metabolism
1. Acetoacetate:CoA ligase (AMP-forming) (rxn00988_c0), EC 6.2.1.16
   ATP + CoA + Acetoacetate → PPi + AMP + H+ + Acetoacetyl-CoA  (cytosol)
   Genes: MAR181_RS03750 and MAR181_RS12090 and MAR181_RS17515 and MAR181_RS11230

superpathway of methylglyoxal degradation
1. D-lactate dehydrogenase (rxn08783_c0), EC 1.1.-.-, 1.1.2.4, 1.1.5.-
   D-Lactate + Ubiquinone-8 → Pyruvate + Ubiquinol-8  (cytosol)
   Genes: MAR181_RS06605 and MAR181_RS05265

aerobic respiration I (cytochrome c)
1. dihydronicotinamide adenine dinucleotide-coenzyme Q reductase (rxn08975_c0), EC 1.6.5.2, 1.6.5.3, 1.6.5.9
   NADH + H+ + Ubiquinone-8 → NAD + Ubiquinol-8  (cytosol)
   Genes: MAR181_RS08715
2. fumarate reductase complex (i.e. FRD, involved in anaerobic respiration, repressed in aerobic respiration) (rxn09272_c0), EC 1.3.5.1, 1.3.99.1
   Succinate + Ubiquinone-8 ⇌ Fumarate + Ubiquinol-8  (cytosol)
   Genes: MAR181_RS06410 or (MAR181_RS08770 and MAR181_RS06405 and MAR181_RS06400) or (MAR181_RS06415 and MAR181_RS06410)

Synthesis and degradation of ketone bodies
1. (S)-3-hydroxy-3-methylglutaryl-CoA acetoacetate-lyase (acetyl-CoA-forming) (rxn00991_c0), EC 4.1.3.4
   HMG-CoA ⇌ Acetyl-CoA + Acetoacetate  (cytosol)
   Genes: MAR181_RS12135
2. succinyl-CoA:acetoacetate CoA-transferase (rxn00290_c0), EC 2.8.3.5
   Succinyl-CoA + Acetoacetate ⇌ Succinate + Acetoacetyl-CoA  (cytosol)
   Genes: MAR181_RS05160 or MAR181_RS05155

ophiobolin F biosynthesis
1. geranylgeranyl-diphosphate:isopentenyl-diphosphate transtransferase (rxn05287_c0), EC 2.5.1.81
   Isopentenyldiphosphate + Geranylgeranyl diphosphate → PPi + H+ + pendp  (cytosol)
   Genes: MAR181_RS16790

Quinone Biosynthesis
1. PPTT (rxn03892_c0), EC 2.5.1.-, 2.5.1.33
   Isopentenyldiphosphate + pendp → PPi + H+ + all-trans-Hexaprenyl diphosphate  (cytosol)
   Genes: MAR181_RS16790

L-methionine salvage from L-homocysteine
1. S-methylmethionine homocysteine transmethylase (rxn08703_c0), EC 2.1.1.10
   Homocysteine + S-Methyl-L-methionine ⇌ 2 L-Methionine + H+  (cytosol)
   Genes: MAR181_RS05740 and MAR181_RS14655

long-chain fatty acid activation
1. acyl-coenzyme A ligase (rxn09449_c0), EC 6.2.1.3
   ATP + CoA + ocdca → PPi + AMP + H+ + strcoa  (cytosol)
   Genes: MAR181_RS03750 and MAR181_RS17515 and MAR181_RS11230 and MAR181_RS12090
2. acyl-coenzyme A ligase (rxn05736_c0), EC 6.2.1.3
   ATP + CoA + Myristic acid → PPi + AMP + H+ + Myristoyl-CoA  (cytosol)
   Genes: MAR181_RS03750 and MAR181_RS12090 and MAR181_RS17515 and MAR181_RS11230

Methionine and cysteine metabolism
1. O-Succinyl-L-homoserine succinate-lyase (adding cysteine) (rxn01816_c0), EC 2.5.1.48
   Succinate + H+ + Cystathionine ⇌ L-Cysteine + O-Succinyl-L-homoserine  (cytosol)
   Genes: MAR181_RS15035

Valine, leucine, and isoleucine metabolism
1. 3-Hydroxy-2-methylpropanoate:NAD+ oxidoreductase (rxn01480_c0), EC 1.1.1.31
   NAD + 3-Hydroxyisobutyrate ⇌ NADH + H+ + 3-Oxo-2-methylpropanoate  (cytosol)
   Genes: MAR181_RS11205 and MAR181_RS05315
2. 3-isopropylmalate dehydrogenase (rxn13022_c0)
   NAD + 2-Isopropylmalate → NADH + CO2 + 4MOP  (cytosol)

Carbon fixation pathways in prokaryotes
1. Succinate:(acceptor) oxidoreductase (rxn00288_c0), EC 1.3.99.1
   Fumarate + FADH2 → FAD + Succinate + H+  (cytosol)
   Genes: (MAR181_RS08770 and MAR181_RS06400) or MAR181_RS06405 or (MAR181_RS06415 and MAR181_RS06410)

superpathway of cytosolic glycolysis (plants), pyruvate dehydrogenase and TCA cycle
1. 2-Oxoglutarate dehydrogenase complex (rxn08094_c0), EC 1.2.1.M9, 1.2.4.2, 1.8.1.4
   NAD + CoA + 2-Oxoglutarate ⇌ NADH + CO2 + Succinyl-CoA  (cytosol)
   Genes: MAR181_RS06420 or MAR181_RS06430 or MAR181_RS06425

Channel-type facilitator
1. potassium transport out via proton antiport (rxn05596_c0), EC 2.A.37.-.-
   H+ [extracellular space] + K+ [cytosol] ⇌ H+ [cytosol] + K+ [extracellular space]
   Genes: (MAR181_RS05330 and MAR181_RS00065) or MAR181_RS00070

Inositol Metabolism
1. rxn03931 (rxn03931_c0), EC 3.7.1.-
   H2O + DKDI → H+ + DKH  (cytosol)
   Genes: MAR181_RS11145

Nucleotide Metabolism
1. adenylate kinase (Inorganic triphosphate) (rxn10052_c0)
   AMP + Triphosphate ⇌ ADP + PPi  (cytosol)
   Genes: MAR181_RS13490

superpathway of histidine, purine, and pyrimidine biosynthesis
1. (S)-dihydroorotate:quinone oxidoreductase (rxn08335_c0), EC 1.3.3.1, 1.3.5.2
   S-Dihydroorotate + Ubiquinone-8 → Orotate + Ubiquinol-8  (cytosol)
   Genes: MAR181_RS10605

pentose phosphate pathway (oxidative branch) I
1. D-glucose-6-phosphate:NADP+ 1-oxidoreductase (rxn00604_c0), EC 1.1.1.363, 1.1.1.49
   NADP + D-glucose-6-phosphate ⇌ NADPH + H+ + 6-phospho-D-glucono-1-5-lactone  (cytosol)
   Genes: MAR181_RS14420

Fatty acid activation
1. fatty-acid--CoA ligase (octadecenoate) (rxn09448_c0)
   ATP + CoA + octadecenoate → PPi + AMP + Octadecenoyl-CoA  (cytosol)
   Genes: MAR181_RS03750 and MAR181_RS17515 and MAR181_RS11230 and MAR181_RS12090

L-lysine biosynthesis I
1. L-Aspartate-4-semialdehyde hydro-lyase (adding pyruvate and cyclizing) (rxn01644_c0), EC 4.2.1.52
   Pyruvate + L-Aspartate4-semialdehyde → 2 H2O + H+ + Dihydrodipicolinate  (cytosol)

Lipids
1. b-ketoacyl synthetase (n-C14:0) (rxn05744_c0)
   12 NADPH + Acetyl-CoA + 17 H+ + 6 Malonyl-CoA → 5 H2O + 12 NADP + 7 CoA + 6 CO2 + Myristic acid  (cytosol)

Fatty acid synthesis
1. Fatty acid biosynthesis (n-C18:0) (rxn10954_c0)
   16 NADPH + 15 H+ + Acetoacetyl-ACP + 7 Malonyl-acyl-carrierprotein- → 8 H2O + 16 NADP + 7 CO2 + 7 ACP + Octadecanoyl-ACP  (cytosol)

L-isoleucine degradation I
1. (S)-3-methyl-2-oxopentanoate:NAD+ 2-oxidoreductase (CoA-methylbutanoylating) (rxn02269_c0), EC 1.2.1.-, 1.2.1.25
   NAD + CoA + 3MOP → NADH + CO2 + 2-Methylbutyryl-CoA  (cytosol)